all_models_refined (auz107/DS_Lab): Eicosanoid Metabolism
Organism: Mus musculus
25 reactions and 24 genes.

reaction | equation | compartment | EC | gene rule | PMID
ALOX12: Arachidonate 12-lipoxygenase | Arachidonic acid + O2 -> 12-Hydroperoxyeicosa-5,8,10,14-tetraenoate | cytosol | - | Alox12 | -
ALOX12R: Arachidonate 12-lipoxygenase R | Arachidonic acid + O2 -> 12R-Hydroperoxyeicosatetraenoate | cytosol | 1.13.11.- | Alox12b | -
ALOX15: Arachidonate 15-lipoxygenase | Arachidonic acid + O2 -> 15-Hydroperoxyeicosatetraenoic acid | cytosol | 1.13.11.33 | (Alox8) or (Alox15) | -
ALOX5: Arachidonate 5-lipoxygenase | Arachidonic acid + O2 -> 5HPET | cytosol | 1.13.11.34 | Alox5 | -
ALOX52: Arachidonate 5-lipoxygenase | 5HPET -> H2O + Leukotriene A4 cytosol | cytosol | 1.13.11.34 | Alox5 | -
LTA4H: Leukotriene A-4 hydrolase | H2O + Leukotriene A4 cytosol -> Leukotriene B4(1-) | cytosol | 3.3.2.6 | Lta4h | -
CBR1: Carbonyl reductase [NADPH] 1 | H+ + NADPH + (13E)-11alpha-Hydroxy-9,15-dioxoprost-13-enoate -> NADP+ + Prostaglandin E1 | cytosol | 1.1.1.197 | Cbr1 | -
CBR2: Carbonyl reductase [NADPH] 1 | H+ + NADPH + Prostaglandin E2 -> NADP+ + Prostaglandin F2alpha | cytosol | 1.1.1.189 | Cbr1 | -
LTC4CP: Leukotriene C4 carboxypeptidase | H2O + Leukotriene C4 ER <-> Glycine + Leukotriene F4 cytosol | cytosol | - | - | -
LTD4DP: Leukotriene D4 dipeptidase | H2O + Leukotriene D4 ER <-> Glycine + Leukotriene E4 cytosol | cytosol | 3.4.14.6 | - | -
GGT6: Gamma-glutamyltransferase | L-Glutamate + Leukotriene E4 cytosol <-> H2O + Leukotriene F4 cytosol | cytosol | 2.3.2.- | - | -
LTC4Sr: Leukotriene C4 synthase | Reduced glutathione + Leukotriene A4 cytosol -> Leukotriene C4 ER | endoplasmic reticulum | 4.4.1.20 | (Ltc4s) or (Mgst3) or (Ltc4s) or (Mgst2) | -
GGT5r: Gamma-glutamyltransferase 5 | H2O + Leukotriene C4 ER <-> L-Glutamate + Leukotriene D4 ER | endoplasmic reticulum | 3.4.19.14 | Ggt5 | -
P4504B1r: Cytochrome P450 4B1 | Arachidonic acid + H+ + NADPH + O2 -> 12 hydroxy arachidonic acid + H2O + NADP+ | endoplasmic reticulum | - | Cyp2f2 | -
P4504F121r: Cytochrome p450 4F12/4F2 | Arachidonic acid + H+ + NADPH + O2 -> H2O + NADP+ + W-hydroxyl arachidonic acid | endoplasmic reticulum | - | Cyp4f14 | -
P4504F122r: Cytochrome p450 4F12/4F2 | H+ + Leukotriene B4(1-) + NADPH + O2 -> H2O + W-hydroxyl leukotriene B4 + NADP+ | endoplasmic reticulum | - | (Cyp4f18) or (Cyp4f15) or (Cyp4f14) | -
P450LTB4r: Cytochrome p450 leukotriene B4 | W-hydroxyl leukotriene B4 + NADPH + 1.5 O2 -> 2 H2O + W-carboxy leukotriene B4 + NADP+ | endoplasmic reticulum | - | - | -
P4504F81r: Cytochrome p450 4F8 | Arachidonic acid + H+ + NADPH + O2 -> 18 hydroxy arachidonic acid + H2O + NADP+ | endoplasmic reticulum | - | Cyp4f17 | -
PGS: Prostaglandin G/H synthase | Arachidonic acid + H+ + NADPH + 2 O2 -> H2O + NADP+ + Prostaglandin H2 | cytosol | - | (Ptgs2) or (Ptgs1) | -
PGDI: Prostaglandin-H2 D-isomerase [Precursor] | Prostaglandin H2 <-> Prostaglandin D2 | cytosol | 5.3.99.2 | (Ptgds) or (Hpgds) | -
PGSr: Prostaglandin G/H synthase | Arachidonic acid + H+ + NADPH + 2 O2 -> H2O + NADP+ + Prostaglandin H2 | endoplasmic reticulum | - | (Ptgs2) or (Ptgs1) | -
PGDIr: Prostaglandin-H2 D-isomerase [Precursor] | Prostaglandin H2 <-> Prostaglandin D2 | endoplasmic reticulum | 5.3.99.2 | (Ptgds) or (Hpgds) | -
PGESr: Prostaglandin E synthase | Prostaglandin H2 <-> Prostaglandin E2 | endoplasmic reticulum | 5.3.99.3 | (Ptges2) or (Ptges2) or (Ptges) or (Ptges2) or (Ptges) or (Ptges2) | -
PGISr: Prostaglandin I2 synthase | Prostaglandin H2 <-> Prostaglandin I2 | endoplasmic reticulum | 5.3.99.4 | Ptgis | -
TXASr: Thromboxane-A synthase | Prostaglandin H2 -> Thromboxane A2 | endoplasmic reticulum | 5.3.99.5 | Tbxas1 | -